One subsystem of BiGGr 562_46746, a genome-scale metabolic model of Escherichia coli (genome 562.46746): 24 reactions and 24 genes.
The model file names no subsystems; reactions are grouped by the subsystem or pathway that their identifiers have in BiGG, VMH, KEGG or MetaCyc, so a group may be only a fragment of its pathway.

- D-erythrose 4-phosphate(2-) + H2O + phosphonatoenolpyruvate → 7-phospho-2-dehydro-3-deoxy-D-arabino-heptonate + phosphate in the cytosol. 3-deoxy-D-arabino-heptulosonate 7-phosphate synthetase (EC 2.5.1.54), encoded by OJKICBGK_01236 or OJKICBGK_03901 or OJKICBGK_02299. Rhea 14717.
- 7-phospho-2-dehydro-3-deoxy-D-arabino-heptonate → 3-dehydroquinate + phosphate in the cytosol. 3-dehydroquinate synthase (EC 4.2.3.4), encoded by OJKICBGK_00451. Rhea 21968.
- 3-dehydroquinate → 3-dehydroshikimate + H2O in the cytosol. 3-dehydroquinate dehydratase, irreversible (EC 4.2.1.10), encoded by OJKICBGK_02311. Rhea 21096.
- 3-dehydroshikimate + hydron + NADPH(4-) ⇌ NADP(3-) + shikimate in the cytosol. shikimate dehydrogenase (EC 1.1.1.25, 1.1.1.282), encoded by OJKICBGK_00538 or OJKICBGK_02312. Rhea 17737.
- NADP(3-) + (-)-quinic acid → 3-dehydroquinate + 2 hydron + NADPH(4-) in the cytosol. Quinate dehydrogenase (NADP), encoded by OJKICBGK_02312. Rhea 18425.
- 1-(2-carboxylatophenylamino)-1-deoxy-D-ribulose 5-phosphate(3-) + hydron → (1S,2R)-1-C-(indol-3-yl)glycerol 3-phosphate(2-) + CO2 + H2O in the cytosol. indole-3-glycerol-phosphate synthase (EC 4.1.1.48), encoded by OJKICBGK_02887. Rhea 23476.
- (1S,2R)-1-C-(indol-3-yl)glycerol 3-phosphate(2-) → glyceraldehyde 3-phosphate(2-) + 3H-indole in the cytosol. tryptophan synthase (indoleglycerol phosphate) (EC 4.1.2.8, 4.2.1.20), encoded by OJKICBGK_02889 and OJKICBGK_02888.
- H2O + L-tryptophan zwitterion ⇌ 3H-indole + ammonium + pyruvate in the cytosol. Tryptophanase (L-tryptophan) (EC 4.1.99.1), encoded by OJKICBGK_00036.
- 3H-indole + L-serine → H2O + L-tryptophan zwitterion in the cytosol. tryptophan synthase (indole) (EC 4.2.1.122, 4.2.1.20), encoded by OJKICBGK_02889 and OJKICBGK_02888.
- (1S,2R)-1-C-(indol-3-yl)glycerol 3-phosphate(2-) + L-serine → glyceraldehyde 3-phosphate(2-) + H2O + L-tryptophan zwitterion in the cytosol. tryptophan synthase (indoleglycerol phosphate) (EC 4.2.1.20), encoded by OJKICBGK_02889 and OJKICBGK_02888.
- hydron + prephenate(2-) → CO2 + H2O + keto-phenylpyruvate in the cytosol. prephenate dehydratase (EC 4.2.1.51, 4.2.1.91), encoded by OJKICBGK_01238.
- 2-oxoglutarate(2-) + L-phenylalanine zwitterion ⇌ L-glutamate(1-) + keto-phenylpyruvate in the cytosol. phenylalanine transaminase (EC 2.6.1.1, 2.6.1.5, 2.6.1.57), encoded by OJKICBGK_05022 or OJKICBGK_03673 or OJKICBGK_05328. Rhea 25152.
- 2-oxoglutarate(2-) + L-tyrosine ⇌ 3-(4-hydroxyphenyl)pyruvate + L-glutamate(1-) in the cytosol. tyrosine transaminase (EC 2.6.1.1, 2.6.1.5, 2.6.1.57), encoded by OJKICBGK_05022 or OJKICBGK_03673 or OJKICBGK_05328. Rhea 15093.
- ATP(4-) + shikimate → ADP(3-) + hydron + 3-phosphonatoshikimate(3-) in the cytosol. shikimate kinase (EC 2.7.1.71), encoded by OJKICBGK_00450 or OJKICBGK_04258. Rhea 13121.
- phosphonatoenolpyruvate + 3-phosphonatoshikimate(3-) ⇌ 5-O-(1-carboxylatovinyl)-3-phosphonatoshikimate + phosphate in the cytosol. 3-phosphoshikimate 1-carboxyvinyltransferase (EC 2.5.1.19), encoded by OJKICBGK_03693. Rhea 21256.
- 5-O-(1-carboxylatovinyl)-3-phosphonatoshikimate → chorismate(2-) + phosphate in the cytosol. chorismate synthase (EC 4.2.3.5), encoded by OJKICBGK_01500. Rhea 21020.
- chorismate(2-) + L-glutamine → anthranilate + L-glutamate(1-) + hydron + pyruvate in the cytosol. anthranilate synthase (EC 4.1.3.27), encoded by OJKICBGK_02886 and OJKICBGK_02885. Rhea 21732.
- anthranilate + 5-O-phosphonato-alpha-D-ribofuranosyl diphosphate(5-) → diphosphate(3-) + N-(5-phosphonato-beta-D-ribosyl)anthranilate in the cytosol. anthranilate phosphoribosyltransferase (EC 2.4.2.18), encoded by OJKICBGK_02886. Rhea 11768.
- N-(5-phosphonato-beta-D-ribosyl)anthranilate → 1-(2-carboxylatophenylamino)-1-deoxy-D-ribulose 5-phosphate(3-) in the cytosol. phosphoribosylanthranilate isomerase (irreversible) (EC 5.3.1.24), encoded by OJKICBGK_02887. Rhea 21540.
- acetyl-CoA(4-) + anthranilate → N-acetylanthranilate + coenzyme A(4-) in the cytosol. acetyl-CoA:anthranilate acetyltransferase, encoded by OJKICBGK_02651. Rhea 28550.
- chorismate(2-) → prephenate(2-) in the cytosol. chorismate mutase (EC 5.4.99.5), encoded by OJKICBGK_01238 or OJKICBGK_01237.
- NAD(1-) + prephenate(2-) → 3-(4-hydroxyphenyl)pyruvate + CO2 + NADH(2-) in the cytosol. prephenate dehydrogenase (EC 1.3.1.12), encoded by OJKICBGK_01237.
- H2O + O(4)-phosphonatotyrosine(2-) → phosphate + L-tyrosine in the periplasm. phospho-L-tyrosine phosphatase (periplasmic), encoded by OJKICBGK_05020.
- NAD(1-) + (-)-quinic acid → 3-dehydroquinate + 2 hydron + NADH(2-) in the cytosol. Quinate dehydrogenase (EC 1.1.1.24, 1.1.1.282), encoded by OJKICBGK_02312. Rhea 22364.

Subsystem: Tyrosine, Tryptophan, and Phenylalanine Metabolism